One subsystem of iPAE1146 (sybirg/S12_gem), a genome-scale metabolic model of Pseudomonas aeruginosa PAO1: 9 reactions and 6 genes.

reaction | equation | compartment | EC | gene rule | PMID
5-amino-6-(5-phosphoribosylamino)uracil reductase | NADP + 5-Amino-6--5-phosphoribitylaminouracil <=> H+ + NADPH + 5-Amino-6--5-phosphoribosylaminouracil | cytoplasm | 1.1.1.193 | ribD | -
GTP cyclohydrolase II | 3 H2O + GTP => H+ + Formate + PPi + 2,5-Diamino-6-(5'-phosphoribosylamino)-4-pyrimidineone | cytoplasm | 3.5.4.25 | ribB or ribA | -
diaminohydroxyphosphoribosylaminopyrimidine deaminase | H+ + H2O + 2,5-Diamino-6-(5'-phosphoribosylamino)-4-pyrimidineone => NH3 + 5-Amino-6--5-phosphoribosylaminouracil | cytoplasm | 3.5.4.26 | ribD | -
pyrimidine phosphatase | H2O + 5-Amino-6--5-phosphoribitylaminouracil => H+ + Phosphate + 4--1-D-Ribitylamino-5-aminouracil | cytoplasm | 3.1.3.-, 3.1.3.104 | - | -
riboflavin synthase | 4--1-D-Ribitylamino-5-aminouracil + 3-4-dihydroxy-2-butanone4-phosphate <=> H+ + 2 H2O + Phosphate + 6-7-Dimethyl-8--1-D-ribityllumazine | cytoplasm | 2.5.1.9 | ribE | -
riboflavin synthase | 2 6-7-Dimethyl-8--1-D-ribityllumazine => 4--1-D-Ribitylamino-5-aminouracil + Riboflavin | cytoplasm | 2.5.1.9 | ribC and ribE | -
riboflavin kinase | ATP + Riboflavin <=> ADP + FMN | cytoplasm | 2.7.1.26 | ribF | -
FMN adenylyltransferase | ATP + FMN => FAD + PPi | cytoplasm | 2.7.7.2 | ribF | -
3,4 Dihydroxy-2-butanone-4-phosphate synthase | ribose-5-phosphate => H+ + Formate + 3-4-dihydroxy-2-butanone4-phosphate | cytoplasm | 4.1.99.12 | ribB | -

Genes: ribD, ribF, ribB, ribA, ribC, ribE

Subsystem: Riboflavin metabolism